Phospholipid Biosynthesis CL(14:0/16:1(9Z)/14:0/18:1(9Z)) (SMP0603106)

Organism: Escherichia coli O127:H6 str. E2348/69
Category: Metabolite Pathway / Metabolic

Summary
Phospholipids are membrane components in E. coli. The major phospholipids of E. coli are phosphatidylethanolamine, phosphatidylglycerol, and cardiolipin. All phospholipids contain sn-glycerol-3-phosphate esterified with fatty acids at the sn-1 and sn-2 positions. The reaction starts from a glycerone phosphate (dihydroxyacetone phosphate) produced in glycolysis. The glycerone phosphate is transformed into an sn-glycerol 3-phosphate (glycerol 3 phosphate) by NADPH-driven glycerol-3-phosphate dehydrogenase. sn-Glycerol 3-phosphate is transformed to a 1-acyl-sn-glycerol 3-phosphate (lysophosphatidic acid). This can be achieved by an sn-glycerol-3-phosphate acyltransferase that interacts either with a long-chain acyl-CoA or with an acyl-[acp]. The 1-acyl-sn-glycerol 3-phosphate is transformed into a 1,2-diacyl-sn-glycerol 3-phosphate (phosphatidic acid) through a 1-acylglycerol-3-phosphate O-acyltransferase. This compound is then converted into a CPD-diacylglycerol through a CTP phosphatidate cytididyltransferase. CPD-diacylglycerol can be transformed either into an L-1-phosphatidylserine or an L-1-phosphatidylglycerol-phosphate through a phosphatidylserine synthase or a phosphatidylglycerophosphate synthase, respectively. The L-1-phosphatidylserine transforms into L-1-phosphatidylethanolamine through a phosphatidylserine decarboxylase. On the other hand, L-1-phosphatidylglycerol-phosphate gets transformed into an L-1-phosphatidyl-glycerol through a phosphatidylglycerophosphatase. These 2 products combine to produce a cardiolipin and an ethanolamine. The L-1 phosphatidyl-glycerol can also interact with cardiolipin synthase resulting in a glycerol and a cardiolipin.

References
PMID 8041620, PMID 9278503, PMID 16738553, PMID 10074094, PMID 6251087, PMID 6997313, PMID 1557036, PMID 2995358, PMID 2002065, PMID 9205837, PMID 3042771, PMID 7610040, PMID 3003065, PMID 8195097, PMID 9097040, PMID 2846511, PMID 8940025